PWY-8086-GS in an organism or community that the file does not name
Subsystem of filtered-Reactions.tbl (DriesClose/Validation-PaRMMoSaHN), a genome-scale metabolic model of an organism or community that the file does not name. It holds 8 reactions and 9 genes.

1. (S)-Lactate:NAD+ oxidoreductase (rxn00499_c0), EC 1.1.1.27
   NAD + L-Lactate ⇌ H+ + Pyruvate + NADH  (cytosol)
   Genes: EABAIN_02085 or EABAIN_02425 or EABAIN_06020 or EABAIN_07165

2. Pyruvate:carbon-dioxide ligase (ADP-forming) (rxn00250_c0), EC 6.4.1.1
   Pyruvate + ATP + H2CO3 → Phosphate + H+ + ADP + Oxaloacetate  (cytosol)
   Genes: EABAIN_03340

3. 3-Mercaptolactate:NAD+ oxidoreductase (rxn02228_c0), EC 1.1.1.27
   NAD + 3-Mercaptolactate ⇌ H+ + NADH + Mercaptopyruvate  (cytosol)
   Genes: EABAIN_02085 or EABAIN_02425 or EABAIN_06020 or EABAIN_07165

4. fumarate reductase (rxn08527_c0), EC 1.3.5.4
   Fumarate + Menaquinol 8 → Succinate + Menaquinone 8  (cytosol)
   Genes: (EABAIN_02060 or EABAIN_06650 or EABAIN_06655) and EABAIN_06000

5. succinate dehydrogenase (menaquinol 7:0 proton) (rxn13706_c0), EC 1.3.5.4
   Fumarate [cytosol] + mql7 [extracellular space] ⇌ Succinate [cytosol] + Menaquinone 7 [extracellular space]
   Genes: (EABAIN_02060 or EABAIN_06650 or EABAIN_06655) and EABAIN_06000

6. fumarate reductase (rxn08528_c0), EC 1.3.5.4
   Fumarate + 2-Demethylmenaquinol 8 → Succinate + 2-Demethylmenaquinone 8  (cytosol)
   Genes: (EABAIN_02060 or EABAIN_06650 or EABAIN_06655) and EABAIN_06000

7. fumarate reductase (rxn10619_c0), EC 1.3.5.4
   Fumarate + Menaquinol6 → Succinate + Menaquinone6  (cytosol)
   Genes: (EABAIN_02060 or EABAIN_06650 or EABAIN_06655) and EABAIN_06000

8. succinate dehydrogenase (methylmenaquinol 7: 0proton) (rxn13707_c0), EC 1.3.5.4
   Fumarate [cytosol] + methymenaquinol 7 [extracellular space] → Succinate [cytosol] + methylmenaquinone 7 [extracellular space]
   Genes: (EABAIN_02060 or EABAIN_06650 or EABAIN_06655) and EABAIN_06000

Genes: EABAIN_03340, EABAIN_02085, EABAIN_02425, EABAIN_06020, EABAIN_07165, EABAIN_02060, EABAIN_06650, EABAIN_06655, EABAIN_06000